Metabolic pathways - Desulfonema magnum (part 5 of 6)
KEGG pathway dmm01100
Organism: Desulfonema magnum (Prokaryotes > Bacteria > Thermodesulfobacteriota > Desulfonema)
Projected from a reference pathway through KEGG orthologs, so not all of it need apply to this organism.

Further reactions:
7,8-Dihydroneopterin 3'-triphosphate <=> 6-Pyruvoyltetrahydropterin. 7,8-Dihydroneopterin 3'-triphosphate <=> 6-Pyruvoyltetrahydropterin + Triphosphate (R04286, EC 4.2.3.12). Catalysed by 6-pyruvoyltetrahydropterin/6-carboxytetrahydropterin synthase: queD.
dTMP <=> dTDP. ATP + dTMP <=> ADP + dTDP (R02094, EC 2.7.4.9). Catalysed by dTMP kinase: tmk (dnm_080240).
dTDP <=> dTTP. ATP + dTDP <=> ADP + dTTP (R02093, EC 2.7.4.6). Catalysed by nucleoside-diphosphate kinase: Ndk.
(5-Formylfuran-3-yl)methyl phosphate <=> [5-(Aminomethyl)furan-3-yl]methyl phosphate. (5-Formylfuran-3-yl)methyl phosphate + L-Alanine <=> [5-(Aminomethyl)furan-3-yl]methyl phosphate + Pyruvate (R11038, EC 2.6.1.108). Catalysed by (5-formylfuran-3-yl)methyl phosphate transaminase: dnm_029950.
Ammonia <=> L-Glutamine. ATP + L-Glutamate + Ammonia <=> ADP + Orthophosphate + L-Glutamine (R00253, EC 6.3.1.2). Catalysed by glutamine synthetase: dnm_070620, glnA (dnm_074730).
(2R)-3-Sulfolactate <=> 3-Sulfopyruvate. (2R)-3-Sulfolactate + NAD+ <=> 3-Sulfopyruvate + NADH + H+ (R07136, EC 1.1.1.37). Catalysed by malate dehydrogenase: mdh1, mdh2.
D-Glyceraldehyde <=> D-Glycerate. D-Glyceraldehyde + H2O + Oxidized ferredoxin <=> D-Glycerate + H+ + Reduced ferredoxin (R08571, EC 1.2.7.5). Catalysed by aldehyde:ferredoxin oxidoreductase: aor1 (dnm_060290), bamB (dnm_069970).
L-Tyrosine <=> 3-(4-Hydroxyphenyl)pyruvate. L-Tyrosine + 2-Oxoglutarate <=> 3-(4-Hydroxyphenyl)pyruvate + L-Glutamate (R00734, EC 2.6.1.1, 2.6.1.9). Catalysed by aspartate aminotransferase: dnm_031220; histidinol-phosphate aminotransferase: hisC; aspartate aminotransferase: aspC.
Propanoyl-CoA <=> Propenoyl-CoA. Electron-transferring flavoprotein + Propanoyl-CoA <=> Reduced electron-transferring flavoprotein + Propenoyl-CoA (R04432, EC 1.3.8.1). Catalysed by butyryl-CoA dehydrogenase: bcd, dnm_076040.
Pantothenate <=> D-4'-Phosphopantothenate. ATP + Pantothenate <=> ADP + D-4'-Phosphopantothenate (R03018, EC 2.7.1.33). Catalysed by type III pantothenate kinase: coaX (dnm_087000).
Acetyl-CoA + Malonyl-[acyl-carrier protein] <=> Acetoacetyl-[acp]. Acetyl-CoA + Malonyl-[acyl-carrier protein] <=> Acetoacetyl-[acp] + CoA + CO2 (R10707, EC 2.3.1.180). Catalysed by 3-oxoacyl-[acyl-carrier-protein] synthase III: dnm_032230, dnm_060600, fabH (dnm_063770).
L-Serine <=> Pyruvate. L-Serine <=> Pyruvate + Ammonia (R00220, EC 4.3.1.19). Catalysed by threonine dehydratase: ilvA.
UDP-2-acetamido-2-deoxy-alpha-D-ribo-hex-3-uluronate <=> UDP-2-acetamido-3-amino-2,3-dideoxy-alpha-D-glucuronate. UDP-2-acetamido-2-deoxy-alpha-D-ribo-hex-3-uluronate + L-Glutamate <=> UDP-2-acetamido-3-amino-2,3-dideoxy-alpha-D-glucuronate + 2-Oxoglutarate (R10141, EC 2.6.1.98). Catalysed by UDP-2-acetamido-2-deoxy-ribo-hexuluronate aminotransferase: dnm_049770.
Decaprenol phosphate + UDP-N-acetyl-D-glucosamine <=> GlcNAc-pyrophosphoryldecaprenol. UDP-N-acetyl-D-glucosamine + Decaprenol phosphate <=> UMP + GlcNAc-pyrophosphoryldecaprenol (R12075, EC 2.7.8.35). Catalysed by UDP-GlcNAc:undecaprenyl-phosphate/decaprenyl-phosphate GlcNAc-1-phosphate transferase: dnm_061030.
1D-myo-Inositol 3-phosphate <=> myo-Inositol. 1D-myo-Inositol 3-phosphate + H2O <=> myo-Inositol + Orthophosphate (R01187, EC 3.1.3.25). Catalysed by myo-inositol-1(or 4)-monophosphatase: dnm_023010, dnm_052160, suhB (dnm_089400).
Guanidinoacetate <=> Creatine. S-Adenosyl-L-methionine + Guanidinoacetate <=> S-Adenosyl-L-homocysteine + Creatine (R01883, EC 2.1.1.2). Catalysed by guanidinoacetate N-methyltransferase: dnm_038680, dnm_076910.
3'-Phosphoadenylyl sulfate <=> Sulfite. Thioredoxin + 3'-Phosphoadenylyl sulfate <=> Thioredoxin disulfide + Sulfite + Adenosine 3',5'-bisphosphate (R02021, EC 1.8.4.8). Catalysed by phosphoadenosine phosphosulfate reductase: dnm_057430.
UDP-alpha-D-galactose <=> UDP-glucose. UDP-glucose <=> UDP-alpha-D-galactose (R00291, EC 5.1.3.2). Catalysed by UDP-glucose 4-epimerase: galE (dnm_047080).
sn-Glycerol 3-phosphate <=> 1-Acyl-sn-glycerol 3-phosphate. sn-Glycerol 3-phosphate + Acyl-CoA <=> 1-Acyl-sn-glycerol 3-phosphate + CoA (R00851, EC 2.3.1.15). Catalysed by glycerol-3-phosphate O-acyltransferase: plsB (dnm_067700).
1-Acyl-sn-glycerol 3-phosphate <=> Phosphatidate. Phosphatidate + CoA <=> 1-Acyl-sn-glycerol 3-phosphate + Acyl-CoA (R02241, EC 2.3.1.51). Catalysed by 1-acyl-sn-glycerol-3-phosphate acyltransferase: dnm_012420.
Chorismate <=> Prephenate (R01715, EC 5.4.99.5). Catalysed by chorismate mutase / prephenate dehydratase: pheA (dnm_037730).
Prephenate <=> Phenylpyruvate. Prephenate <=> Phenylpyruvate + H2O + CO2 (R01373, EC 4.2.1.51). Catalysed by prephenate dehydratase: dnm_031240; chorismate mutase / prephenate dehydratase: pheA.
Phenylpyruvate <=> L-Phenylalanine. L-Phenylalanine + 2-Oxoglutarate <=> Phenylpyruvate + L-Glutamate (R00694, EC 2.6.1.1, 2.6.1.9). Catalysed by aspartate aminotransferase: dnm_031220; histidinol-phosphate aminotransferase: hisC; aspartate aminotransferase: aspC.
4-Aminobutanoate <=> Succinate semialdehyde. 4-Aminobutanoate + 2-Oxoglutarate <=> Succinate semialdehyde + L-Glutamate (R01648, EC 2.6.1.19). Catalysed by 4-aminobutyrate aminotransferase: dnm_042300.
alpha-D-Glucose 6-phosphate <=> D-Glucose 1-phosphate. D-Glucose 1-phosphate <=> alpha-D-Glucose 6-phosphate (R00959, EC 5.4.2.2). Catalysed by phosphomannomutase / phosphoglucomutase: algC.
L-Arogenate <=> L-Phenylalanine. L-Arogenate <=> L-Phenylalanine + H2O + CO2 (R00691, EC 4.2.1.51). Catalysed by prephenate dehydratase: dnm_031240; chorismate mutase / prephenate dehydratase: pheA.
UDP-glucuronate <=> UDP-D-xylose. UDP-glucuronate <=> UDP-D-xylose + CO2 (R01384, EC 4.1.1.35). Catalysed by UDP-glucuronate decarboxylase: dnm_039590, dnm_039640, dnm_091810.
UDP-glucose <=> UDP-6-sulfoquinovose. UDP-glucose + Sulfite <=> UDP-6-sulfoquinovose + H2O (R05775, EC 3.13.1.1). Catalysed by UDP-sulfoquinovose synthase: dnm_097180.
CO <=> Acetyl-CoA. Acetyl-CoA + Tetrahydrosarcinapterin <=> CoA + 5-Methyl-H4SPT + CO (R10219). Catalysed by acetyl-CoA decarbonylase/synthase, CODH/ACS complex subunit delta: cdhD; acetyl-CoA decarbonylase/synthase, CODH/ACS complex subunit gamma: cdhE.
UDP-N-acetyl-alpha-D-glucosamine <=> UDP-N-acetyl-D-mannosamine (R00420, EC 5.1.3.14). Catalysed by UDP-N-acetylglucosamine 2-epimerase (non-hydrolysing): wecB1 (dnm_008230).
Hexadecanoic acid <=> Palmitoyl-CoA. ATP + Hexadecanoic acid + CoA <=> AMP + Palmitoyl-CoA + Diphosphate (R01280, EC 6.2.1.3). Catalysed by long-chain-fatty-acid---CoA ligase: dnm_023080, fadD1 (dnm_061130), dnm_065910, dnm_072360, fadD2 (dnm_096520).
Ubiquinone + NADH + H+ => Ubiquinol + NAD+. Ubiquinone + NADH + H+ + 4 H+ <=> Ubiquinol + NAD+ + 4 H+ (R11945, EC 7.1.1.2). Catalysed by NADH-quinone oxidoreductase subunit F: nuoF2 (dnm_084370), nuoF3 (dnm_095790); NADH-quinone oxidoreductase subunit G: dnm_001490, dnm_034440; bidirectional [NiFe] hydrogenase diaphorase subunit: dnm_084350.
D-Ribose 5-phosphate <=> 5-Phospho-alpha-D-ribose 1-diphosphate. ATP + D-Ribose 5-phosphate <=> AMP + 5-Phospho-alpha-D-ribose 1-diphosphate (R01049, EC 2.7.6.1). Catalysed by ribose-phosphate pyrophosphokinase: prs (dnm_078710).
Plastoquinol + Oxidized plastocyanin => Plastoquinone + Reduced plastocyanin. Plastoquinol + 2 Oxidized plastocyanin + 2 H+ <=> Plastoquinone + 2 Reduced plastocyanin + 4 H+ (R03817, EC 7.1.1.6). Catalysed by cytochrome b6-f complex iron-sulfur subunit: dnm_085970.
D-Ribose 5-phosphate + D-Glyceraldehyde 3-phosphate + L-Glutamine <=> Pyridoxal phosphate. D-Ribose 5-phosphate + D-Glyceraldehyde 3-phosphate + L-Glutamine <=> Pyridoxal phosphate + L-Glutamate + 3 H2O + Orthophosphate (R10089, EC 4.3.3.6). Catalysed by pyridoxal 5'-phosphate synthase pdxS subunit: pdxS (dnm_073530); pyridoxal 5'-phosphate synthase pdxT subunit: pdxT (dnm_073540).
2-Oxoadipate <=> Glutaryl-CoA. 2-Oxoadipate + CoA + NAD+ <=> Glutaryl-CoA + CO2 + NADH + H+ (R01933, EC 1.2.1.-). Catalysed by dihydrolipoyl dehydrogenase: lpdA, ipdA; 2-oxoglutarate dehydrogenase E2 component (dihydrolipoamide succinyltransferase): sucB.
Malonyl-[acyl-carrier protein] + Hexadecanoyl-[acp] <=> 3-Oxostearoyl-[acp]. Hexadecanoyl-[acp] + Malonyl-[acyl-carrier protein] <=> 3-Oxostearoyl-[acp] + Acyl-carrier protein + CO2 (R07762, EC 2.3.1.179, 2.3.1.41). Catalysed by 3-oxoacyl-[acyl-carrier-protein] synthase I: dnm_018320; 3-oxoacyl-[acyl-carrier-protein] synthase II: fabF.
3-Oxostearoyl-[acp] <=> (3R)-3-Hydroxyoctadecanoyl-[acyl-carrier protein]. 3-Oxostearoyl-[acp] + NADPH + H+ <=> (3R)-3-Hydroxyoctadecanoyl-[acyl-carrier protein] + NADP+ (R07763, EC 1.1.1.100). Catalysed by 3-oxoacyl-[acyl-carrier protein] reductase: dnm_023000, dnm_055550, dnm_058990, fabG.
(3R)-3-Hydroxyoctadecanoyl-[acyl-carrier protein] <=> (2E)-Octadecenoyl-[acp]. (3R)-3-Hydroxyoctadecanoyl-[acyl-carrier protein] <=> (2E)-Octadecenoyl-[acp] + H2O (R07764, EC 2.3.1.-, 4.2.1.-). Catalysed by 3-hydroxyacyl-[acyl-carrier-protein] dehydratase: fabZ.
Retinol <=> Retinal. Retinol + NAD+ <=> Retinal + NADH + H+ (R02124, EC 1.1.1.1). Catalysed by alcohol dehydrogenase: dnm_090160.
CoA <=> Acyl-carrier protein. CoA + Apo-[acyl-carrier protein] <=> Adenosine 3',5'-bisphosphate + Acyl-carrier protein (R01625, EC 2.7.8.-). Catalysed by 4'-phosphopantetheinyl transferase: dnm_036870, dnm_071800.
Pantetheine 4'-phosphate <=> Dephospho-CoA. Dephospho-CoA + H2O <=> Pantetheine 4'-phosphate + AMP (R03036, EC 3.6.1.9). Catalysed by nucleoside triphosphate diphosphatase: mazG (dnm_036840).
Acetoacetyl-CoA <=> Acetoacetate. ATP + Acetoacetate + CoA <=> AMP + Diphosphate + Acetoacetyl-CoA (R01357, EC 6.2.1.16). Catalysed by acetoacetyl-CoA synthetase: acsA2 (dnm_029230).
Acetoacetyl-CoA <=> (S)-3-Hydroxybutanoyl-CoA. (S)-3-Hydroxybutanoyl-CoA + NADP+ <=> Acetoacetyl-CoA + NADPH + H+ (R01976, EC 1.1.1.157). Catalysed by 3-hydroxybutyryl-CoA dehydrogenase: hbd1, hbd2.
(R)-3-Hydroxybutanoyl-CoA <=> Poly-beta-hydroxybutyrate. n (R)-3-Hydroxybutanoyl-CoA <=> Poly-beta-hydroxybutyrate + n CoA (R04254, EC 2.3.1.304). Catalysed by poly[(R)-3-hydroxyalkanoate] polymerase subunit PhaC: phaC (dnm_047750); poly[(R)-3-hydroxyalkanoate] polymerase subunit PhaE: dnm_047740.
(R)-3-((R)-3-Hydroxybutanoyloxy)butanoate <=> (R)-3-Hydroxybutanoate. (R)-3-((R)-3-Hydroxybutanoyloxy)butanoate + H2O <=> 2 (R)-3-Hydroxybutanoate (R00048, EC 3.1.1.22). Catalysed by hydroxybutyrate-dimer hydrolase: dnm_083990.
3-Oxopropanoate <=> beta-Alanine. beta-Alanine + 2-Oxoglutarate <=> 3-Oxopropanoate + L-Glutamate (R00908, EC 2.6.1.19). Catalysed by 4-aminobutyrate aminotransferase: dnm_042300.
Propanoyl-CoA <=> 2-Methylacetoacetyl-CoA. Propanoyl-CoA + Acetyl-CoA <=> CoA + 2-Methylacetoacetyl-CoA (R00927, EC 2.3.1.16). Catalysed by acetyl-CoA acyltransferase: fadA.
L-Glutamate <=> L-Glutamine. L-Glutamine + H2O <=> L-Glutamate + Ammonia (R00256, EC 3.5.1.2, 6.3.5.5). Catalysed by carbamoyl-phosphate synthase large subunit: carB1, carB2; carbamoyl-phosphate synthase small subunit: carA; phosphoribosylformylglycinamidine synthase subunit PurQ / glutaminase: purQ.
L-Glutamate <=> D-Glutamate (R00260, EC 5.1.1.3). Catalysed by glutamate racemase: murI (dnm_020170).
2-Oxoglutarate <=> L-Glutamate. 2 L-Glutamate + NADP+ <=> L-Glutamine + 2-Oxoglutarate + NADPH + H+ (R00114, EC 1.4.1.13). Catalysed by glutamate synthase (NADPH) large chain: dnm_087220; glutamate synthase (NADPH) small chain: dnm_073720.
L-Glutamate <=> (S)-1-Pyrroline-5-carboxylate. (S)-1-Pyrroline-5-carboxylate + NAD+ + 2 H2O <=> L-Glutamate + NADH + H+ (R00707, EC 1.2.1.88). Catalysed by RHH-type transcriptional regulator, proline utilization regulon repressor / proline dehydrogenase / delta 1-pyrroline-5-carboxylate dehydrogenase: rocA.
(4R)-4-Hydroxy-2-oxoglutarate <=> L-erythro-4-Hydroxyglutamate. L-erythro-4-Hydroxyglutamate + 2-Oxoglutarate <=> (4R)-4-Hydroxy-2-oxoglutarate + L-Glutamate (R05052, EC 2.6.1.1). Catalysed by aspartate aminotransferase: dnm_031220; aspartate aminotransferase: aspC.
L-erythro-4-Hydroxyglutamate <=> L-1-Pyrroline-3-hydroxy-5-carboxylate. L-1-Pyrroline-3-hydroxy-5-carboxylate + NAD+ + 2 H2O <=> L-erythro-4-Hydroxyglutamate + NADH + H+ (R04444, EC 1.2.1.88). Catalysed by RHH-type transcriptional regulator, proline utilization regulon repressor / proline dehydrogenase / delta 1-pyrroline-5-carboxylate dehydrogenase: rocA.
L-erythro-4-Hydroxyglutamate <=> L-1-Pyrroline-3-hydroxy-5-carboxylate. L-1-Pyrroline-3-hydroxy-5-carboxylate + NADP+ + 2 H2O <=> L-erythro-4-Hydroxyglutamate + NADPH + H+ (R04445, EC 1.2.1.88). Catalysed by RHH-type transcriptional regulator, proline utilization regulon repressor / proline dehydrogenase / delta 1-pyrroline-5-carboxylate dehydrogenase: rocA.
L-erythro-4-Hydroxyglutamate <=> L-4-Hydroxyglutamate semialdehyde. L-erythro-4-Hydroxyglutamate + NADH + H+ <=> L-4-Hydroxyglutamate semialdehyde + NAD+ + H2O (R05051, EC 1.2.1.88). Catalysed by RHH-type transcriptional regulator, proline utilization regulon repressor / proline dehydrogenase / delta 1-pyrroline-5-carboxylate dehydrogenase: rocA.
(4R)-4-Hydroxy-2-oxoglutarate <=> L-erythro-4-Hydroxyglutamate. D-Aspartate + (4R)-4-Hydroxy-2-oxoglutarate <=> Oxaloacetate + L-erythro-4-Hydroxyglutamate (R05053, EC 2.6.1.21). Catalysed by D-alanine transaminase: dat (dnm_046980).
Glyoxylate <=> Glycolate. Glycolate + Acceptor <=> Glyoxylate + Reduced acceptor (R00476, EC 1.1.99.14). Catalysed by glycolate dehydrogenase FAD-linked subunit: dnm_031580, dnm_031600, dnm_092390; glycolate dehydrogenase iron-sulfur subunit: dnm_057920.
Ammonia <=> Hydroxylamine. Ammonia + NAD+ + H2O <=> Hydroxylamine + NADH + H+ (R00143, EC 1.7.99.1). Catalysed by hydroxylamine reductase: hcp (dnm_059680).
Ammonia <=> Carbamoyl phosphate. ATP + Ammonia + HCO3- <=> ADP + Carbamoyl phosphate + H2O (R00150, EC 2.7.2.2). Catalysed by carbamate kinase: arcC (dnm_058020).
Acetate <=> Acetyl-CoA. ATP + Acetate + CoA <=> ADP + Acetyl-CoA + Orthophosphate (R00229, EC 6.2.1.13). Catalysed by acetate---CoA ligase (ADP-forming): dnm_025880, dnm_078120.
Acetate <=> Acetyl adenylate. ATP + Acetate <=> Diphosphate + Acetyl adenylate (R00316, EC 6.2.1.1). Catalysed by acetyl-CoA synthetase: acsA1, acsA3, dnm_085800.
Acetyl adenylate <=> Acetyl-CoA. Acetyl adenylate + CoA <=> AMP + Acetyl-CoA (R00236, EC 6.2.1.1). Catalysed by acetyl-CoA synthetase: acsA1, acsA3, dnm_085800.
alpha-D-Ribose 1,2-cyclic phosphate 5-phosphate <=> D-Ribose 1,5-bisphosphate. alpha-D-Ribose 1,2-cyclic phosphate 5-phosphate + H2O <=> D-Ribose 1,5-bisphosphate (R10205, EC 3.1.4.55). Catalysed by phosphoribosyl 1,2-cyclic phosphate phosphodiesterase: dnm_012090.
Acetyl phosphate <=> Acetate. Acetyl phosphate + H2O <=> Acetate + Orthophosphate (R00317, EC 3.6.1.7). Catalysed by acylphosphatase: acyP (dnm_055070).
Pyruvate <=> L-Cysteine. L-Cysteine + H2O <=> Hydrogen sulfide + Pyruvate + Ammonia (R00782, EC 4.4.1.13). Catalysed by cysteine-S-conjugate beta-lyase: dnm_012350.
L-Cystine <=> Thiocysteine. L-Cystine + H2O <=> Pyruvate + Ammonia + Thiocysteine (R02408, EC 4.4.1.13). Catalysed by cysteine-S-conjugate beta-lyase: dnm_012350.
L-Cysteate <=> 3-Sulfopyruvate. L-Cysteate + 2-Oxoglutarate <=> 3-Sulfopyruvate + L-Glutamate (R02433, EC 2.6.1.1). Catalysed by aspartate aminotransferase: dnm_031220; aspartate aminotransferase: aspC.
Pyruvate <=> D-Alanine. D-Alanine + 2-Oxoglutarate <=> Pyruvate + D-Glutamate (R01148, EC 2.6.1.21). Catalysed by D-alanine transaminase: dat.
D-Alanine <=> D-Alanyl-D-alanine. ATP + 2 D-Alanine <=> ADP + Orthophosphate + D-Alanyl-D-alanine (R01150, EC 6.3.2.4). Catalysed by D-alanine-D-alanine ligase: dnm_025990, dnm_026310, ddl (dnm_062900).
Pyruvate <=> D-Alanine. D-Amino acid + Pyruvate <=> 2-Oxo acid + D-Alanine (R01344, EC 2.6.1.21). Catalysed by D-alanine transaminase: dat.
3-Sulfinylpyruvate <=> 3-Sulfino-L-alanine. 3-Sulfino-L-alanine + 2-Oxoglutarate <=> 3-Sulfinylpyruvate + L-Glutamate (R02619, EC 2.6.1.1). Catalysed by aspartate aminotransferase: dnm_031220; aspartate aminotransferase: aspC.
L-Cysteine + [Enzyme]-cysteine <=> [Enzyme]-S-sulfanylcysteine. [Enzyme]-cysteine + L-Cysteine <=> [Enzyme]-S-sulfanylcysteine + L-Alanine (R07460, EC 2.8.1.7). Catalysed by cysteine desulfurase: nifS (dnm_062850).
Mercaptopyruvate <=> L-Cysteine. L-Cysteine + 2-Oxoglutarate <=> Mercaptopyruvate + Glutamate (R00896, EC 2.6.1.1). Catalysed by aspartate aminotransferase: dnm_031220; aspartate aminotransferase: aspC.
Phosphoenolpyruvate <=> Pyruvate. Nucleoside triphosphate + Pyruvate <=> NDP + Phosphoenolpyruvate (R02320, EC 2.7.1.40). Catalysed by pyruvate kinase: pyk.
Oxaloacetate <=> L-Aspartate. L-Aspartate + H2O + Oxygen <=> Oxaloacetate + Ammonia + Hydrogen peroxide (R00357, EC 1.4.3.16). Catalysed by L-aspartate oxidase: nadB.
Oxaloacetate <=> Pyruvate. Oxaloacetate + 2 Sodium cation <=> Pyruvate + CO2 + 2 Sodium cation (R12212, EC 7.2.4.2). Catalysed by carboxybiotin decarboxylase: oadB (dnm_094120).
L-Threonine O-3-phosphate <=> D-1-Aminopropan-2-ol O-phosphate. L-Threonine O-3-phosphate <=> D-1-Aminopropan-2-ol O-phosphate + CO2 (R06530, EC 4.1.1.81). Catalysed by threonine-phosphate decarboxylase: dnm_029410.
Glyoxylate <=> Glycolate. Glycolate + NAD+ <=> Glyoxylate + NADH + H+ (R00717, EC 1.1.1.26). Catalysed by glyoxylate reductase: gyaR.
2-Oxoglutarate <=> Succinyl-CoA. 2-Oxoglutarate + CoA + NAD+ <=> Succinyl-CoA + CO2 + NADH + H+ (R08549, EC 1.2.1.105). Catalysed by dihydrolipoyl dehydrogenase: lpdA, ipdA; 2-oxoglutarate dehydrogenase E2 component (dihydrolipoamide succinyltransferase): sucB; multifunctional 2-oxoglutarate metabolism enzyme: sucA.
D-Glutamate <=> D-Glutamine. D-Glutamine + H2O <=> D-Glutamate + Ammonia (R01579, EC 3.5.1.2). Catalysed by phosphoribosylformylglycinamidine synthase subunit PurQ / glutaminase: purQ.
Succinate semialdehyde <=> 2,4-Dihydroxyhept-2-enedioate. Succinate semialdehyde + Pyruvate <=> 2,4-Dihydroxyhept-2-enedioate (R01647, EC 4.1.2.52). Catalysed by 4-hydroxy-2-oxoheptanedioate aldolase: dnm_014970.
2-Methylpropanoyl-CoA <=> 2-Methylprop-2-enoyl-CoA. 2-Methylpropanoyl-CoA + Acceptor <=> 2-Methylprop-2-enoyl-CoA + Reduced acceptor (R02661, EC 1.3.8.1, 1.3.8.5). Catalysed by butyryl-CoA dehydrogenase: bcd, dnm_076040; short-chain 2-methylacyl-CoA dehydrogenase: acdA3 (dnm_037100).
D-Phenylalanine <=> Phenylpyruvate. D-Phenylalanine + 2-Oxoglutarate <=> Phenylpyruvate + D-Glutamate (R01582, EC 2.6.1.21). Catalysed by D-alanine transaminase: dat.
Itaconate <=> Itaconyl-CoA. ATP + Itaconate + CoA <=> ADP + Orthophosphate + Itaconyl-CoA (R02404, EC 6.2.1.5). Catalysed by succinyl-CoA synthetase alpha subunit: sucD1, sucD2; succinyl-CoA synthetase beta subunit: sucC1, sucC2.
6-Deoxy-5-ketofructose 1-phosphate <=> 2-Amino-3,7-dideoxy-D-threo-hept-6-ulosonic acid. L-Aspartate 4-semialdehyde + 6-Deoxy-5-ketofructose 1-phosphate <=> 2-Amino-3,7-dideoxy-D-threo-hept-6-ulosonic acid + Hydroxypyruvaldehyde phosphate (R08568, EC 2.2.1.10). Catalysed by fructose-bisphosphate aldolase / 2-amino-3,7-dideoxy-D-threo-hept-6-ulosonate synthase: aroA2, aroA'.
2-Amino-3,7-dideoxy-D-threo-hept-6-ulosonic acid <=> 3-Dehydroquinate. 2-Amino-3,7-dideoxy-D-threo-hept-6-ulosonic acid + H2O + NAD+ <=> 3-Dehydroquinate + Ammonia + NADH + H+ (R08569, EC 1.4.1.24). Catalysed by 3-dehydroquinate synthase II: aroB1 (dnm_037720).
D-Fructose 6-phosphate <=> D-Fructose 1,6-bisphosphate. Diphosphate + D-Fructose 6-phosphate <=> Orthophosphate + D-Fructose 1,6-bisphosphate (R00764, EC 2.7.1.90). Catalysed by diphosphate-dependent phosphofructokinase: dnm_079890.
GTP <=> GMP. GTP + H2O <=> GMP + Diphosphate (R00426, EC 3.6.1.9). Catalysed by nucleoside triphosphate diphosphatase: mazG.
GTP <=> Guanosine 3'-diphosphate 5'-triphosphate. ATP + GTP <=> AMP + Guanosine 3'-diphosphate 5'-triphosphate (R00429, EC 2.7.6.5). Catalysed by GTP diphosphokinase / guanosine-3',5'-bis(diphosphate) 3'-diphosphatase: relA (dnm_005200).
Guanosine 3',5'-bis(diphosphate) <=> GDP. Guanosine 3',5'-bis(diphosphate) + H2O <=> GDP + Diphosphate (R00336, EC 3.1.7.2). Catalysed by GTP diphosphokinase / guanosine-3',5'-bis(diphosphate) 3'-diphosphatase: relA.
GDP <=> GTP. GTP + Pyruvate <=> GDP + Phosphoenolpyruvate (R00430, EC 2.7.1.40). Catalysed by pyruvate kinase: pyk.
GTP <=> 3',5'-Cyclic GMP. GTP <=> 3',5'-Cyclic GMP + Diphosphate (R00434, EC 4.6.1.1). Catalysed by adenylate cyclase: dnm_000700, dnm_004520, dnm_010040, dnm_034160, dnm_037030, dnm_037830, dnm_064230, dnm_067390, dnm_080900, dnm_083620, dnm_091840; adenylate cyclase, class 2: cyaB (dnm_079620).
Guanine <=> GMP. GMP + Diphosphate <=> Guanine + 5-Phospho-alpha-D-ribose 1-diphosphate (R01229, EC 2.4.2.8). Catalysed by hypoxanthine phosphoribosyltransferase: hpt (dnm_062550).
Xanthine <=> Xanthosine 5'-phosphate. Xanthosine 5'-phosphate + Diphosphate <=> Xanthine + 5-Phospho-alpha-D-ribose 1-diphosphate (R02142, EC 2.4.2.8). Catalysed by hypoxanthine phosphoribosyltransferase: hpt.
Xanthosine 5'-phosphate <=> Xanthosine. Xanthosine 5'-phosphate + H2O <=> Xanthosine + Orthophosphate (R02719, EC 3.1.3.5). Catalysed by 5'-nucleotidase: dnm_000070; 5'/3'-nucleotidase: surE.
dGTP <=> dGMP. dGTP + H2O <=> dGMP + Diphosphate (R01855, EC 3.6.1.-). Catalysed by XTP/dITP diphosphohydrolase: rdgB (dnm_088080).
dGTP <=> Deoxyguanosine. dGTP + H2O <=> Deoxyguanosine + Triphosphate (R01856, EC 3.1.5.1). Catalysed by dGTPase: dgt (dnm_058480).
Deoxyguanosine <=> dGMP. dGMP + H2O <=> Deoxyguanosine + Orthophosphate (R01968, EC 3.1.3.5). Catalysed by 5'-nucleotidase: dnm_000070; 5'/3'-nucleotidase: surE.
Dihydrofolate <=> Folate. Dihydrofolate + NAD+ <=> Folate + NADH + H+ (R02235, EC 1.5.1.3). Catalysed by dihydrofolate reductase: dnm_016570.
Folate <=> Tetrahydrofolate. Tetrahydrofolate + 2 NAD+ <=> Folate + 2 NADH + 2 H+ (R00937, EC 1.5.1.3). Catalysed by dihydrofolate reductase: dnm_016570.
Tetrahydrofolate <=> Folinic acid. Folinic acid + L-Glutamate <=> Tetrahydrofolate + N-Formyl-L-glutamate (R03189, EC 2.1.2.5). Catalysed by glutamate formiminotransferase / 5-formyltetrahydrofolate cyclo-ligase: ftcD.
Folinic acid <=> 5,10-Methenyltetrahydrofolate. ATP + Folinic acid + H+ <=> ADP + Orthophosphate + 5,10-Methenyltetrahydrofolate (R02301, EC 6.3.3.2). Catalysed by glutamate formiminotransferase / 5-formyltetrahydrofolate cyclo-ligase: ftcD; 5-formyltetrahydrofolate cyclo-ligase: dnm_061270.
Tetrahydrofolate <=> 10-Formyltetrahydrofolate. L-Methionyl-tRNA + 10-Formyltetrahydrofolate <=> Tetrahydrofolate + N-Formylmethionyl-tRNA (R03940, EC 2.1.2.9). Catalysed by methionyl-tRNA formyltransferase: fmt (dnm_011690).
Tetrahydrofolate <=> 5,10-Methenyltetrahydrofolate. 5'-Phosphoribosylglycinamide + 5,10-Methenyltetrahydrofolate + H2O <=> 5'-Phosphoribosyl-N-formylglycinamide + Tetrahydrofolate (R04326, EC 2.1.2.2). Catalysed by phosphoribosylglycinamide formyltransferase 1: purN.
Folate <=> Tetrahydrofolate. Tetrahydrofolate + 2 NADP+ <=> Folate + 2 NADPH + 2 H+ (R00940, EC 1.5.1.3). Catalysed by dihydrofolate reductase: dnm_016570.
Dihydrofolate <=> Folate. Dihydrofolate + NADP+ <=> Folate + NADPH + H+ (R02236, EC 1.5.1.3). Catalysed by dihydrofolate reductase: dnm_016570.
Hydrogen sulfide <=> Thiosulfate. Thiosulfate + Menaquinol <=> Sulfite + Hydrogen sulfide + Menaquinone (R10149, EC 1.8.5.5). Catalysed by thiosulfate reductase / polysulfide reductase chain A: dnm_034970.
Adenylyl sulfate <=> P1,P4-Bis(5'-adenosyl)tetraphosphate. Adenylyl sulfate + ATP <=> Sulfate + P1,P4-Bis(5'-adenosyl)tetraphosphate (R01618, EC 2.7.7.53). Catalysed by ATP adenylyltransferase: dnm_082650.
Adenosine <=> Adenine. Adenosine + Orthophosphate <=> Adenine + alpha-D-Ribose 1-phosphate (R01561, EC 2.4.2.1). Catalysed by purine-nucleoside/S-methyl-5'-thioadenosine phosphorylase / adenosine deaminase: dnm_058730, dnm_075850.
P1,P4-Bis(5'-adenosyl)tetraphosphate <=> ADP. ADP + ATP <=> Orthophosphate + P1,P4-Bis(5'-adenosyl)tetraphosphate (R00126, EC 2.7.7.53). Catalysed by ATP adenylyltransferase: dnm_082650.
ATP <=> AMP. ATP + H2O <=> AMP + Diphosphate (R00087, EC 3.6.1.9). Catalysed by nucleoside triphosphate diphosphatase: mazG.
ATP <=> 3',5'-Cyclic AMP. ATP <=> 3',5'-Cyclic AMP + Diphosphate (R00089, EC 4.6.1.1). Catalysed by adenylate cyclase: dnm_000700, dnm_004520, dnm_010040, dnm_034160, dnm_037030, dnm_037830, dnm_064230, dnm_067390, dnm_080900, dnm_083620, dnm_091840; adenylate cyclase, class 2: cyaB.
dATP <=> dADP. dATP + Pyruvate <=> dADP + Phosphoenolpyruvate (R01138, EC 2.7.1.40). Catalysed by pyruvate kinase: pyk.
dADP <=> dAMP. ATP + dAMP <=> ADP + dADP (R01547, EC 2.7.4.3). Catalysed by adenylate kinase: adk.
dAMP <=> Deoxyadenosine. dAMP + H2O <=> Deoxyadenosine + Orthophosphate (R02088, EC 3.1.3.5). Catalysed by 5'-nucleotidase: dnm_000070; 5'/3'-nucleotidase: surE.
L-Methionine <=> Methanethiol. L-Methionine + H2O <=> Methanethiol + Ammonia + 2-Oxobutanoate (R00654, EC 4.4.1.11). Catalysed by methionine-gamma-lyase: dnm_044840.
Cob(I)yrinate a,c diamide <=> Adenosyl cobyrinate a,c diamide. Cob(I)yrinate a,c diamide + ATP <=> Adenosyl cobyrinate a,c diamide + Triphosphate (R05220, EC 2.5.1.17). Catalysed by cob(I)alamin adenosyltransferase: dnm_036820.
Hypoxanthine <=> Adenine. Adenine + H2O <=> Hypoxanthine + Ammonia (R01244, EC 3.5.4.2). Catalysed by adenine deaminase: ade1 (dnm_016610), ade2 (dnm_076620).
IMP <=> Hypoxanthine. IMP + Diphosphate <=> Hypoxanthine + 5-Phospho-alpha-D-ribose 1-diphosphate (R01132, EC 2.4.2.8). Catalysed by hypoxanthine phosphoribosyltransferase: hpt.
Dimethylallyl diphosphate <=> tRNA containing 6-isopentenyladenosine. Dimethylallyl diphosphate + tRNA adenine <=> Diphosphate + tRNA containing 6-isopentenyladenosine (R01122, EC 2.5.1.75). Catalysed by tRNA dimethylallyltransferase: miaA (dnm_074520).
2-Oxobutanoate <=> Propanoyl-CoA. 2 Oxidized ferredoxin + 2-Oxobutanoate + CoA <=> 2 Reduced ferredoxin + Propanoyl-CoA + CO2 + 2 H+ (R01199, EC 1.2.7.1). Catalysed by pyruvate ferredoxin oxidoreductase alpha subunit: porA; pyruvate ferredoxin oxidoreductase gamma subunit: porC.
(S)-3-Methyl-2-oxopentanoic acid <=> (S)-2-Methylbutanoyl-CoA. (S)-3-Methyl-2-oxopentanoic acid + CoA + 2 Oxidized ferredoxin <=> (S)-2-Methylbutanoyl-CoA + CO2 + 2 Reduced ferredoxin + H+ (R08567, EC 1.2.7.7). Catalysed by 2-oxoisovalerate ferredoxin oxidoreductase beta subunit: dnm_023500.
D-Fructose 1-phosphate <=> Glycerone phosphate. D-Fructose 1-phosphate <=> Glycerone phosphate + D-Glyceraldehyde (R02568, EC 4.1.2.13). Catalysed by fructose-bisphosphate aldolase, class II: dnm_063300; fructose-bisphosphate aldolase / 2-amino-3,7-dideoxy-D-threo-hept-6-ulosonate synthase: aroA2, aroA'.
D-Mannose <=> D-Mannose 6-phosphate. Protein N(pi)-phospho-L-histidine + D-Mannose <=> Protein histidine + D-Mannose 6-phosphate (R02630, EC 2.7.1.191). Catalysed by mannose PTS system EIIA component: dnm_024800, dnm_072850.
CTP <=> CMP. CTP + H2O <=> CMP + Diphosphate (R00515, EC 3.6.1.9, 3.6.1.-). Catalysed by nucleoside triphosphate diphosphatase: mazG; nucleoside triphosphate pyrophosphatase: dnm_021200.
CMP <=> Cytidine. CMP + H2O <=> Cytidine + Orthophosphate (R00511, EC 3.1.3.5). Catalysed by 5'-nucleotidase: dnm_000070; 5'/3'-nucleotidase: surE.
CDP <=> CMP. ATP + CMP <=> ADP + CDP (R00512, EC 2.7.4.25). Catalysed by CMP/dCMP kinase: cmk (dnm_076240).
dUDP <=> dUMP. ATP + dUMP <=> ADP + dUDP (R02098, EC 2.7.4.9). Catalysed by dTMP kinase: tmk.
dUMP <=> dCMP. dCMP + H2O <=> dUMP + Ammonia (R01663, EC 3.5.4.12). Catalysed by dCMP deaminase: dnm_007350.
L-Lysine <=> (3S)-3,6-Diaminohexanoate (R00461, EC 5.4.3.2). Catalysed by lysine 2,3-aminomutase: kamA1 (dnm_051080), kamA2 (dnm_068000).
Glutaryl-CoA <=> Glutaconyl-1-CoA. Glutaryl-CoA + Acceptor <=> Glutaconyl-1-CoA + Reduced acceptor (R05579, EC 1.3.99.32). Catalysed by glutaryl-CoA dehydrogenase (non-decarboxylating): acdA1 (dnm_014610).
Glutaconyl-1-CoA <=> Crotonoyl-CoA. Glutaconyl-1-CoA <=> Crotonoyl-CoA + CO2 (R03028, EC 7.2.4.5). Catalysed by glutaconyl-CoA decarboxylase subunit alpha: gcdA (dnm_079260); carboxybiotin decarboxylase: oadB.
D-Lysine <=> 6-Amino-2-oxohexanoate. D-Lysine + 2-Oxo acid <=> 6-Amino-2-oxohexanoate + D-Amino acid (R02851, EC 2.6.1.21). Catalysed by D-alanine transaminase: dat.
L-Serine <=> 5,10-Methylenetetrahydromethanopterin. L-Serine + 5,6,7,8-Tetrahydromethanopterin <=> 5,10-Methylenetetrahydromethanopterin + Glycine + H2O (R09099, EC 2.1.2.1). Catalysed by glycine hydroxymethyltransferase: glyA.
Chitobiose <=> N-Acetyl-D-glucosamine. Chitobiose + H2O <=> 2 N-Acetyl-D-glucosamine (R00022, EC 3.2.1.52). Catalysed by beta-N-acetylhexosaminidase: nagZ (dnm_094810).
Uroporphyrinogen I <=> Coproporphyrinogen I. Uroporphyrinogen I <=> Coproporphyrinogen I + 4 CO2 (R04972, EC 4.1.1.37). Catalysed by uroporphyrinogen decarboxylase: dnm_093830.
Hydroxyproline <=> L-1-Pyrroline-3-hydroxy-5-carboxylate. Hydroxyproline + NAD+ <=> L-1-Pyrroline-3-hydroxy-5-carboxylate + NADH + H+ (R03291, EC 1.5.1.2). Catalysed by pyrroline-5-carboxylate reductase: proC.
Hydroxyproline <=> L-1-Pyrroline-3-hydroxy-5-carboxylate. Hydroxyproline + NADP+ <=> L-1-Pyrroline-3-hydroxy-5-carboxylate + NADPH + H+ (R03293, EC 1.5.1.2). Catalysed by pyrroline-5-carboxylate reductase: proC.
alpha-D-Ribose 1-phosphate <=> D-Ribose 5-phosphate (R01057, EC 5.4.2.2). Catalysed by phosphomannomutase / phosphoglucomutase: algC.
UMP <=> UTP. UTP + H2O <=> UMP + Diphosphate (R00662, EC 3.6.1.9, 3.6.1.-). Catalysed by nucleoside triphosphate diphosphatase: mazG; nucleoside triphosphate pyrophosphatase: dnm_021200.
UMP <=> Uridine. UMP + H2O <=> Uridine + Orthophosphate (R00963, EC 3.1.3.5). Catalysed by 5'-nucleotidase: dnm_000070; 5'/3'-nucleotidase: surE.
UMP <=> Uracil. UMP + Diphosphate <=> Uracil + 5-Phospho-alpha-D-ribose 1-diphosphate (R00966, EC 2.4.2.9). Catalysed by pyrimidine operon attenuation protein / uracil phosphoribosyltransferase: dnm_037800.
Thiamin diphosphate <=> Thiamin monophosphate. Thiamin diphosphate + H2O <=> Thiamin monophosphate + Orthophosphate (R00615, EC 3.6.1.-). Catalysed by ribosome biogenesis GTPase / thiamine phosphate phosphatase: rsgA.
Thiamin diphosphate <=> Thiamin triphosphate. Thiamin diphosphate + ADP <=> Thiamin triphosphate + AMP (R11319, EC 2.7.4.3). Catalysed by adenylate kinase: adk.
Inositol 1-phosphate <=> myo-Inositol. Inositol 1-phosphate + H2O <=> myo-Inositol + Orthophosphate (R01185, EC 3.1.3.25). Catalysed by myo-inositol-1(or 4)-monophosphatase: dnm_023010, dnm_052160, suhB.
2-Polyprenyl-6-methoxy-1,4-benzoquinone <=> 2-Polyprenyl-3-methyl-6-methoxy-1,4-benzoquinone. 2-Polyprenyl-6-methoxy-1,4-benzoquinone + S-Adenosyl-L-methionine <=> 2-Polyprenyl-3-methyl-6-methoxy-1,4-benzoquinone + S-Adenosyl-L-homocysteine (R08774). Catalysed by demethylmenaquinone methyltransferase / 2-methoxy-6-polyprenyl-1,4-benzoquinol methylase: dnm_006640.
Links Ubiquinol and Ubiquinone. 2 Ubiquinol + Oxygen + 4 H+ <=> 2 Ubiquinone + 2 H2O + 4 H+ (R11325, EC 7.1.1.7). Catalysed by cytochrome bd ubiquinol oxidase subunit I: cydA (dnm_085570); cytochrome bd ubiquinol oxidase subunit II: cydB (dnm_085560).
